A KEGG organism pathway
Organism: Streptococcus agalactiae ILRI005 (Prokaryotes > Bacteria > Bacilli > Streptococcus)
Projected from a reference pathway through KEGG orthologs, so not all of it need apply to this organism.

Genes:
MSA_9110: D-alanine--D-alanine ligase A [K01921; EC 6.3.2.4]
MSA_18090: Alanine racemase [K01775; EC 5.1.1.1]
MSA_9120: UDP-N-acetylmuramoylalanyl-D-glutamyl-2,6-diaminopimelate--D-alanyl-D-alanine ligase [K01929; EC 6.3.2.10]
MSA_3540: Phospho-N-acetylmuramoyl-pentapeptide-transferase [K01000; EC 2.7.8.13]
MSA_5810: UDP-N-acetylglucosamine--N-acetylmuramyl-(pentapeptide) pyrophosphoryl-undecaprenol N-acetylglucosamine transferase [K02563; EC 2.4.1.227]
MSA_14710: surface antigen-related protein [K07260; EC 3.4.17.14]
MSA_1560: D-alanyl-D-alanine carboxypeptidase [K07260; EC 3.4.17.14]

The pathway described above: Vancomycin resistance - Streptococcus agalactiae ILRI005
KEGG pathway sagi01502
Class: Human Diseases > Drug resistance: antimicrobial
